AGORA2 Jonquetella anthropi E3 33 E1: Pentose phosphate pathway
Organism: Jonquetella anthropi E3 33 E1
10 reactions and 10 genes.
Reactions are grouped by the subsystem they have in other AGORA2 strains.

1. 2-Deoxy-D-ribose-5-phosphate acetaldehyde-lyase (DRPAr), EC 4.1.2.4
   2-deoxy-D-ribose 5-phosphate(2-) <=> Acetaldehyde + Glyceraldehyde 3-phosphate  (cytoplasm)
   Genes: GCWU000246_RS01870

2. Transaldolase (TALA), EC 2.2.1.2
   Glyceraldehyde 3-phosphate + Sedoheptulose 7-phosphate <=> D-Erythrose 4-phosphate + D-Fructose 6-phosphate  (cytoplasm)
   Genes: GCWU000246_RS00400

3. Sedoheptulose 1,7-bisphosphate D-glyceraldehyde-3-phosphate-lyase (FBA3), EC 4.1.2.13
   Sedoheptulose 1,7-bisphosphate <=> Dihydroxyacetone phosphate + D-Erythrose 4-phosphate  (cytoplasm)
   Genes: GCWU000246_RS03675

4. Transketolase (TKT2), EC 2.2.1.1
   D-Erythrose 4-phosphate + D-xylulose 5-phosphate(2-) <=> D-Fructose 6-phosphate + Glyceraldehyde 3-phosphate  (cytoplasm)
   Genes: GCWU000246_RS03215 or GCWU000246_RS05645 or GCWU000246_RS05650

5. Transketolase (TKT1), EC 2.2.1.1
   alpha-D-Ribose 5-phosphate + D-xylulose 5-phosphate(2-) <=> Glyceraldehyde 3-phosphate + Sedoheptulose 7-phosphate  (cytoplasm)
   Genes: GCWU000246_RS03215 or GCWU000246_RS05645 or GCWU000246_RS05650

6. ATPSedoheptulose 7-phosphate 1-phosphotransferase (PFK_3), EC 2.7.1.11
   ATP + Sedoheptulose 7-phosphate => ADP + H+ + Sedoheptulose 1,7-bisphosphate  (cytoplasm)
   Genes: GCWU000246_RS04605

7. Phosphopentomutase (PPM), EC 5.4.2.-, 5.4.2.2, 5.4.2.7
   alpha-D-Ribose 1-phosphate <=> alpha-D-Ribose 5-phosphate  (cytoplasm)

8. Phosphoribosylpyrophosphate Synthetase (PRPPS), EC 2.7.6.1
   ATP + alpha-D-Ribose 5-phosphate <=> AMP + H+ + 5-Phospho-alpha-D-ribose 1-diphosphate  (cytoplasm)
   Genes: GCWU000246_RS08455

9. Ribulose 5-Phosphate 3-Epimerase (RPE), EC 5.1.3.1
   D-ribulose 5-phosphate(2-) <=> D-xylulose 5-phosphate(2-)  (cytoplasm)
   Genes: GCWU000246_RS00580

10. Xylulokinase (XYLK), EC 2.7.1.17
   ATP + D-xylulose => ADP + H+ + D-xylulose 5-phosphate(2-)  (cytoplasm)
   Genes: GCWU000246_RS01665